ppGpp biosynthesis in an organism or community that the file does not name
Subsystem of Generated from BioCyc Pathway/Genome Database (streppneumo/isp), a genome-scale metabolic model of an organism or community that the file does not name. It holds 5 reactions.
The model file names no subsystems; reactions are grouped by the subsystem or pathway that their identifiers have in BiGG, VMH, KEGG or MetaCyc, so a group may be only a fragment of its pathway.

- pppGpp: C10H12N5O20P5 + H2O: H2O => H+: H + GTP: C10H12N5O14P3 + diphosphate: HO7P2 in the CCO-CYTOSOL. guanosine 3'-diphosphate 5'-triphosphate 3'-diphosphatase, no gene assigned.
- GTP: C10H12N5O14P3 + ATP: C10H12N5O13P3 => pppGpp: C10H12N5O20P5 + AMP: C10H12N5O7P in the CCO-CYTOSOL. ATP:GTP 3'-pyrophosphotransferase, no gene assigned.
- H2O: H2O + pppGpp: C10H12N5O20P5 => H+: H + phosphate: HO4P + ppGpp: C10H12N5O17P4 in the CCO-CYTOSOL. Guanosine 3'-diphosphate 5'-triphosphate 5'-phosphohydrolase, no gene assigned.
- ppGpp: C10H12N5O17P4 + H2O: H2O => H+: H + diphosphate: HO7P2 + GDP: C10H12N5O11P2 in the CCO-CYTOSOL. Guanosine-3',5'-bis(diphosphate) 3'-pyrophosphohydrolase, no gene assigned.
- ATP: C10H12N5O13P3 + GDP: C10H12N5O11P2 => AMP: C10H12N5O7P + ppGpp: C10H12N5O17P4 in the CCO-CYTOSOL. GDP diphosphokinase, no gene assigned.